D-Glutamine and D-glutamate metabolism in Gardnerella vaginalis
Subsystem of 2702.479 (emmamglass/bacterialvaginosis_interactions), a genome-scale metabolic model of Gardnerella vaginalis. It holds 3 reactions and 4 genes.
The model file names no subsystems; reactions are grouped by the subsystem or pathway that their identifiers have in BiGG, VMH, KEGG or MetaCyc, so a group may be only a fragment of its pathway.
Gene identifiers with a prefix, such as gvg:HMPREF0421_20490, appear to be sequence matches in KEGG and can belong to other species.

reaction | equation | compartment | EC | gene rule | PMID
rxn00193_c: Glutamate Racemase | L-Glutamate <=> D-Glutamate | cytosol | 5.1.1.3 | gvg:HMPREF0421_20490 | -
rxn02008_c: UDP-N-acetylmuramoyl-L-alanine:D-glutamate ligase(ADP-forming) | UDP-N-acetylmuramoyl-L-alanine + ATP + D-Glutamate => UDP-N-acetylmuramoyl-L-alanyl-D-glutamate + ADP + Phosphate + H+ | cytosol | 6.3.2.9 | gvh:HMPREF9231_1085 or bsca:BBSC_1826 | -
rxn02286_c: UDP-N-acetylmuramate:L-alanine ligase (ADP-forming) | ATP + L-Alanine + UDP-MurNAc => ADP + Phosphate + H+ + UDP-N-acetylmuramoyl-L-alanine | cytosol | 6.3.2.8 | gvg:HMPREF0421_20475 | -